workspaceWorkingMsiModel25Aug (franciscozorrilla/Chalmers-iGEM2018): Lysine metabolism
Organism: an organism or community that the file does not name
27 reactions.

1. HMR_4599, EC 1.2.4.2
   m00670m + m02393m -> m01596c + m02899m

2. HMR_6415, EC 2.3.1.61
   m01597c + m02899m -> m01701m + m01977m

3. HMR_6974
   m02426c -> m00204c + m02040c

4. HMR 6975, EC 2.1.1.43
   m00204c + m02877c -> m00213c + m02871c

5. S-Adenosyl-L-Methionine:Cytochrome-C-L-Lysine N6-Methyltransferase, EC 2.1.1.43
   m00213c + m02877c -> m00212c + m02871c

6. S-Adenosyl-L-Methionine:Cytochrome-C-L-Lysine N6-Methyltransferase, EC 2.1.1.43
   m00212c + m02039c + m02877c -> m00211c + m02871c

7. Signal Peptidase I, EC 3.4.21.89
   m00211c + m02040c -> 2 m02039c + m02517c

8. HMR_4288, EC 1.5.1.8
   m01306c + m02039c + m02426c + m02555c -> m02040c + m02554c + m02868m

9. HMR_4667, EC 1.5.1.9
   m02040c + m02552c + m02868m -> m00631c + m01974c + m02039c + m02553c

10. HMR_4737, EC 1.2.1.31
   m00631c + m02040c + m02552c -> m02039c + m02322c + m02553c

11. HMR_6980, EC 2.1.2.1
   m00789c + m02039c -> m01034c + m01986c

12. HMR_6981, EC 1.2.1.47
   m01034c + m02040c + m02552c -> m01922c + 2 m02039c + m02553c

13. HMR_6983, EC 1.14.11.4
   m00204c + m01306c + 2 m02039c + m02630c -> m01596c + m02040c + m02767c + m02943c

14. HMR_4740, EC 1.14.17.1
   m00556c + m02040c <-> m00631c

15. HMR_8017
   m02040c + m02426c + m02630c -> m01157p + m02041c + m02578c

16. HMR_8018
   m01157p -> m01663p + m02040c

17. HMR_8019
   m01663p + m02039c + m02553c -> m02413p + m02552c

18. HMR_8021, EC 1.5.3.1, 1.5.3.7
   m02413p + m02630c -> m00556c + m02041c

19. HMR_4239, EC 1.2.4.2
   m00670m + m01597c + m02552c -> m01596c + m01977m + m02039c + m02553c

20. HMR_8029, EC 3.4.21.89
   m00211c + m02040c -> m02039c + m02517c + m02698r

21. HMR_6979, EC 1.14.11.8
   m01306c + m02517c + m02630c -> m00789c + m01596c + m02943c

22. HMR_6984, EC 2.4.1.50
   m02767c + m03107c -> m01036c + m03106c

23. HMR_6985, EC 2.4.1.66
   m01036c + m03108c -> m00232c + m03106c

24. HMR_4597, EC 2.6.1.39
   m00670m + m01974c <-> m01306c + m02322c

25. HMR_8027, EC 2.1.1.43
   m00212c + m02877c -> m00211c + m02871c

26. HMR_8025, EC 2.1.1.43
   m00204c + m02877c -> m02129n + m02871c

27. HMR_8026, EC 2.1.1.43
   m02129n + m02877c -> m00212c + m02871c